AGORA2 Pseudomonas psychrophila HA 4: Lipopolysaccharide biosynthesis
Organism: Pseudomonas psychrophila HA 4
30 reactions and 17 genes.
Reactions are grouped by the subsystem they have in other AGORA2 strains.

reaction | equation | compartment | EC | gene rule | PMID
KDOPSr: 3-deoxy-D-manno-octulosonic-acid 8-phosphate synthease, reversible | D-Arabinose 5-phosphate + H2O + Phosphoenolpyruvate <=> 3-Deoxy-D-manno-octulosonate 8-phosphate + phosphate | cytoplasm | 2.5.1.55 | B347_RS0119935 | -
KDOPP: 3-deoxy-manno-octulosonate-8-phosphatase | H2O + 3-Deoxy-D-manno-octulosonate 8-phosphate => 3-Deoxy-D-manno-2-octulosonate + phosphate | cytoplasm | 3.1.3.45 | B347_RS0106180 | -
KDOCT2: 3-deoxy-manno-octulosonate cytidylyltransferase | CTP + 3-Deoxy-D-manno-2-octulosonate => CMP-3-deoxy-D-manno-octulosonate + Diphosphate | cytoplasm | 2.7.7.38 | B347_RS0119150 | -
CDOSKT: 3-deoxy-D-manno-octulosonic acid transferase | CMP-3-deoxy-D-manno-octulosonate + KDO-lipid IV(A) <=> CMP + H+ + KDO(2)-lipid IV(A) | cytoplasm | 2.4.99.13 | - | -
EDTXS1: Endotoxin Synthesis (lauroyl transferase) | Dodecanoyl-ACP (n-C12:0ACP) + KDO(2)-lipid IV(A) => acyl carrier protein + KDO(2)-lipid IV(A) with laurate | cytoplasm | 2.3.1.- | B347_RS0107805 or B347_RS0116335 | -
EDTXS2: Endotoxin Synthesis (myristoyl transferase) | KDO(2)-lipid IV(A) with laurate + Myristoyl-ACP (n-C14:0ACP) => acyl carrier protein + KDO(2)-lipid (A) | cytoplasm | 2.3.1.- | - | -
HEPT1: heptosyltransferase I (LPS core synthesis) | ADP-L-glycero-D-manno-heptose + KDO(2)-lipid (A) => ADP + H+ + heptosyl-kdo2-lipidA | cytoplasm | 2.4.1.- | B347_RS0120045 | -
HEPT2: heptosyltransferase II (LPS core synthesis) | ADP-L-glycero-D-manno-heptose + heptosyl-kdo2-lipidA => ADP + H+ + heptosyl-heptosyl-kdo2-lipidA | cytoplasm | 2.4.1.- | B347_RS0120050 | -
HEPK1: LPS heptose kinase I (LPS core synthesis) | ATP + heptosyl-heptosyl-kdo2-lipidA => ADP + H+ + phospho-heptosyl-heptosyl-kdo2-lipidA | cytoplasm | 2.7.1.166 | B347_RS0120035 | -
HEPT3: heptosyltransferase III (LPS core synthesis) | ADP-L-glycero-D-manno-heptose + phospho-heptosyl-heptosyl-kdo2-lipidA => ADP + H+ + heptosyl-phospho-heptosyl-heptosyl-kdo2-lipidA | cytoplasm | 2.4.1.- | - | -
HEPK2: LPS heptose kinase II (LPS core synthesis) | ATP + heptosyl-phospho-heptosyl-heptosyl-kdo2-lipidA => ADP + H+ + phospho-heptosyl-phospho-heptosyl-heptosyl-kdo2-lipidA | cytoplasm | 2.7.1.167 | - | -
MOAT3C: 3-deoxy-D-manno-octulosonic acid transferase III (LPS core biosynthesis) | CMP-3-deoxy-D-manno-octulosonate + phospho-heptosyl-phospho-heptosyl-heptosyl-kdo2-lipidA => CMP + H+ + kdo-phospho-heptosyl-phospho-heptosyl-heptosyl-kdo2-lipidA | cytoplasm | 2.4.99.12 | - | -
RHAT1: rhamnosyltransferase I (LPS core biosynthesis) | dTDP-L-rhamnose + kdo-phospho-heptosyl-phospho-heptosyl-heptosyl-kdo2-lipidA => dTDP + H+ + inner core oligosaccharide lipid A (E coli) | cytoplasm | 2.4.1.- | - | -
GLCTR1: glucosyltransferase I (LPS core synthesis) | inner core oligosaccharide lipid A (E coli) + UDPglucose => glucosyl-inner core oligosaccharide lipid A + H+ + UDP | cytoplasm | 2.4.1.- | B347_RS0120040 | -
GALT1: galactosyltransferase I (LPS core synthesis) | glucosyl-inner core oligosaccharide lipid A + UDPglucose => galactosyl-glucosyl-inner core oligosaccharide lipid A + H+ + UDP | cytoplasm | 2.4.1.- | - | -
GLCTR2: glucosyltransferase II (LPS core synthesis) | galactosyl-glucosyl-inner core oligosaccharide lipid A + UDPglucose => glucosyl-galactosyl-glucosyl-inner core oligosaccharide lipid A + H+ + UDP | cytoplasm | 2.4.1.- | - | -
GLCTR3: glucosyltransferase III (LPS core synthesis) | glucosyl-galactosyl-glucosyl-inner core oligosaccharide lipid A + UDPglucose => glucosyl-glucosyl-galactosyl-glucosyl-inner core oligosaccharide lipid A + H+ + UDP | cytoplasm | 2.4.1.- | - | -
HEPT4: heptosyltransferase IV (LPS core synthesis) | ADP-L-glycero-D-manno-heptose + glucosyl-glucosyl-galactosyl-glucosyl-inner core oligosaccharide lipid A => ADP + core oligosaccharide lipid A + H+ | cytoplasm | 2.4.1.56 | - | -
MOAT: 3-deoxy-D-manno-octulosonic acid transferase | CMP-3-deoxy-D-manno-octulosonate + 2,3,23-Tetrakis(beta-hydroxymyristoyl)-D-glucosaminyl-1,6-beta-D-glucosamine 1,4-bisphosphate => CMP + H+ + KDO-lipid IV(A) | cytoplasm | 2.4.99.12 | - | -
S7PIr: sedoheptulose 7-phosphate isomerase (reversible) | Sedoheptulose 7-phosphate <=> D-Glycero-D-manno-heptose 7-phosphate | cytoplasm | 5.3.1.- | - | -
GMHEPK: D-glycero-D-manno-heptose 7-phosphate kinase | ATP + D-Glycero-D-manno-heptose 7-phosphate => ADP + D-Glycero-D-manno-heptose 1,7-bisphosphate + H+ | cytoplasm | 2.7.1.167, 2.7.7.70 | - | -
GMHEPPA: D-glycero-D-manno-heptose 1,7-bisphosphate phosphatase | D-Glycero-D-manno-heptose 1,7-bisphosphate + H2O => D-Glycero-D-manno-heptose 1-phosphate + phosphate | cytoplasm | 3.1.3.82, 3.1.3.83 | B347_RS0107785 | -
GMHEPAT: D-glycero-D-manno-hepose 1-phosphate adenyltransferase | ATP + D-Glycero-D-manno-heptose 1-phosphate + H+ => ADP-D-glycero-D-manno-heptose + Diphosphate | cytoplasm | 2.7.1.167, 2.7.7.70 | - | -
AGMHE: ADP-D-glycero-D-manno-heptose epimerase | ADP-D-glycero-D-manno-heptose => ADP-L-glycero-D-manno-heptose | cytoplasm | 5.1.3.20 | - | -
TDPDRRr: dTDP-4-dehydrorhamnose reductase, reversible | dTDP-4-dehydro-6-deoxy-L-mannose(2-) + H+ + NADPH <=> dTDP-L-rhamnose + NADP+ | cytoplasm | 1.1.1.133 | B347_RS0103785 or B347_RS0111920 | -
UHGADA: UDP-3-O-acetylglucosamine deacetylase | H2O + UDP-3-O-(3-hydroxytetradecanoyl)-N-acetylglucosamine => Acetate + UDP-3-O-(3-hydroxytetradecanoyl)-D-glucosamine | cytoplasm | 3.5.1.108 | B347_RS0104980 | -
U23GAAT: UDP-3-O-(3-hydroxymyristoyl)glucosamine acyltransferase | (R)-3-Hydroxytetradecanoyl-[acyl-carrier protein] + UDP-3-O-(3-hydroxytetradecanoyl)-D-glucosamine => acyl carrier protein + H+ + UDP-2,3-bis(3-hydroxytetradecanoyl)glucosamine | cytoplasm | 2.3.1.191 | B347_RS0120580 | -
LPADSS: Lipid A disaccaride synthase | 2,3-Bis(3-hydroxytetradecanoyl)-beta-D-glucosaminyl 1-phosphate + UDP-2,3-bis(3-hydroxytetradecanoyl)glucosamine => H+ + Lipid A Disaccharide + UDP | cytoplasm | 2.4.1.182 | B347_RS0120565 | -
TDSK: Tetraacyldisaccharide 4kinase | ATP + Lipid A Disaccharide => ADP + H+ + 2,3,23-Tetrakis(beta-hydroxymyristoyl)-D-glucosaminyl-1,6-beta-D-glucosamine 1,4-bisphosphate | cytoplasm | 2.7.1.130 | B347_RS0119160 | -
USHD: UDP-sugar hydrolase | H2O + UDP-2,3-bis(3-hydroxytetradecanoyl)glucosamine => 2 H+ + 2,3-Bis(3-hydroxytetradecanoyl)-beta-D-glucosaminyl 1-phosphate + UMP | cytoplasm | 3.6.1.45 | B347_RS0101950 | -